Path2Models BMID000000140641: Phenylalanine metabolism
Organism: Acinetobacter baumannii MDR-ZJ06
22 reactions and 26 genes.
The model assigns no subsystems; reactions are grouped by the KEGG pathway of their KEGG reaction, so a group may be only a fragment of its pathway. Arrows are two-way because the pipeline did not curate directions.

reaction | equation | compartment | EC | gene rule | PMID
L-Phenylalanine:2-oxoglutarate aminotransferase | 2-oxoglutarate + L-phenylalanine <=> keto-phenylpyruvate + L-glutamate | intracellular | 2.6.1.1, 2.6.1.24, 2.6.1.42, 2.6.1.5, 2.6.1.57, 2.6.1.58, 2.6.1.60, 2.6.1.7, 2.6.1.9 | ABZJ_00103 or ABZJ_00667 or ABZJ_02969 | -
Phenylpyruvate:oxygen oxidoreductase (hydroxylating,decarboxylating) | CO(2) + (2-hydroxyphenyl)acetate <=> keto-phenylpyruvate + dioxygen | intracellular | 1.13.11.27 | ABZJ_03804 | -
Phenethylamine:oxygen oxidoreductase (deaminating) | H2O + dioxygen + phenylethylamine <=> NH4(+) + hydrogen peroxide + phenylacetaldehyde | intracellular | 1.4.3.21, 1.4.3.22, 1.4.3.4, 1.4.3.6 | ABZJ_02147 | -
D-phenylalanine:acceptor oxidoreductase (deaminating) | H2O + D-phenylalanine zwitterion + an oxidized electron acceptor <=> NH4(+) + keto-phenylpyruvate + AH2 | intracellular | 1.4.99.1 | ABZJ_00124 or ABZJ_02290 | -
2-phenylacetamide amidohydrolase | H(+) + H2O + 2-phenylacetamide <=> H(+) + NH4(+) + phenylacetate | intracellular | 3.5.1.4 | ABZJ_02157 | -
L-phenylalanine:NAD+ oxidoreductase (deaminating) | H2O + NAD(+) + L-phenylalanine <=> H(+) + NADH(2-) + NH4(+) + keto-phenylpyruvate | intracellular | 1.4.1.20, 1.4.1.9 | ABZJ_00103 or ABZJ_00667 or ABZJ_02969 | -
Phenylacetaldehyde:NAD+ oxidoreductase | H2O + phenylacetaldehyde + NAD(+) <=> 2 H(+) + NADH(2-) + phenylacetate | intracellular | 1.2.1.39, 1.2.1.5 | ABZJ_02145 | -
trans-cinnamate,NADH:oxygen oxidoreductase (2,3-hydroxylating) | H(+) + NADH(2-) + dioxygen + (2E)-3-phenylprop-2-enoate <=> (2E)-3-(cis-5,6-dihydroxycyclohexa-1,3-dien-1-yl)prop-2-enoate + NAD(+) | intracellular | 1.14.12.19 | ABZJ_01052 | -
3-phenylpropanoate,NADH:oxygen oxidoreductase (2,3-hydroxylating) | H(+) + NADH(2-) + 3-phenylpropionate + dioxygen <=> 3-(cis-5,6-dihydroxycyclohexa-1,3-dienyl)propanoate + NAD(+) | intracellular | 1.14.12.19 | ABZJ_01052 | -
(S)-3-hydroxyacyl-CoA:NAD+ oxidoreductase | H(+) + NADH(2-) + 3-oxoadipyl-CoA(5-) <=> 3-hydroxyadipyl-CoA + NAD(+) | intracellular | 1.1.1.157, 1.1.1.35 | ABZJ_01505 or ABZJ_01553 or ABZJ_00349 or ABZJ_03286 | -
(3S)-3-hydroxyacyl-CoA hydro-lyase | H2O + 2,3-didehydroadipoyl-CoA <=> 3-hydroxyadipyl-CoA | intracellular | 4.2.1.17 | ABZJ_00135 or ABZJ_01503 or ABZJ_00349 or ABZJ_03286 | -
Phenylacetate:CoA ligase | diphosphate(3-) + AMP + phenylacetyl-CoA(4-) <=> CoA + ATP + phenylacetate | intracellular | 6.2.1.-, 6.2.1.30 | ABZJ_01507 | -
Aldehyde:NADP+ oxidoreductase | H2O + phenylacetaldehyde + NADP(+) <=> H(+) + H(+) + phenylacetate + NADPH | intracellular | 1.2.1.39, 1.2.1.5 | ABZJ_02145 | -
L-Phenylalanine:oxygen oxidoreductase (deaminating) | H2O + dioxygen + L-phenylalanine <=> NH4(+) + keto-phenylpyruvate + hydrogen peroxide | intracellular | 1.4.3.2 | ABZJ_00103 or ABZJ_00667 or ABZJ_02969 | -
L-phenylalanine:pyruvate aminotransferase | pyruvate + L-phenylalanine <=> keto-phenylpyruvate + L-alanine zwitterion | intracellular | 2.6.1.58 | ABZJ_00103 or ABZJ_00667 or ABZJ_02969 | -
L-Phenylalanine:oxygen 2-oxidoreductase (decarboxylating) | dioxygen + L-phenylalanine <=> CO(2) + 2-phenylacetamide | intracellular | 1.11.1.21, 1.11.1.7 | ABZJ_00448 | -
phenylacetyl-CoA:oxygen oxidoreductase (1,2-epoxidizing) | H2O + 2-(1,2-epoxy-1,2-dihydrophenyl)acetyl-CoA + NADP(+) <=> H(+) + dioxygen + phenylacetyl-CoA(4-) + NADPH | intracellular | 1.14.13.149 | ABZJ_01498 or ABZJ_01499 or ABZJ_01500 or ABZJ_01501 or ABZJ_01502 | -
N-Benzoylglycine amidohydrolase | benzoate + glycine <=> N-benzoylglycine + H2O | intracellular | 3.5.1.32 | ABZJ_00705 | -
2-(1,2-epoxy-1,2-dihydrophenyl)acetyl-CoA isomerase | oxepin-CoA <=> 2-(1,2-epoxy-1,2-dihydrophenyl)acetyl-CoA | intracellular | 5.3.3.18 | ABZJ_01504 | -
2-oxepin-2(3H)-ylideneacetyl-CoA hydrolyase | H2O + oxepin-CoA <=> 3-oxo-5,6-dehydrosuberyl-CoA semialdehyde | intracellular | 3.7.1.16 | ABZJ_01497 | -
3-oxo-5,6-dehydrosuberyl-CoA semialdehyde:NADP+ oxidoreductase | H2O + 3-oxo-5,6-dehydrosuberyl-CoA semialdehyde + NADP(+) <=> 2 H(+) + 3-oxo-5,6-dehydrosuberyl-CoA + NADPH | intracellular | 1.17.1.7 | ABZJ_01497 | -
R09839 | CoA + 3-oxo-5,6-dehydrosuberyl-CoA <=> acetyl-CoA(4-) + 2,3-didehydroadipoyl-CoA | intracellular | - | ABZJ_01504 | -